Cardiolipin Biosynthesis CL(18:1(9Z)/22:6(4Z,7Z,10Z,13Z,16Z,19Z)/22:5(7Z,10Z,13Z,16Z,19Z)/18:2(9Z,12Z)) (PW218092)

Organism: Homo sapiens
Category: Metabolic

Description
Cardiolipin (CL) is an important component of the inner mitochondrial membrane where it constitutes about 20% of the total lipid composition. It is essential for the optimal function of numerous enzymes that are involved in mitochondrial energy metabolism (Wikipedia). Cardiolipin biosynthesis occurs mainly in the mitochondria, but there also exists an alternative synthesis route for CDP-diacylglycerol that takes place in the endoplasmic reticulum. This second route may supplement this pathway. All membrane-localized enzymes are coloured dark green in the image. First, dihydroxyacetone phosphate (or glycerone phosphate) from glycolysis is used by the cytosolic enzyme glycerol-3-phosphate dehydrogenase [NAD(+)] to synthesize sn-glycerol 3-phosphate. Second, the mitochondrial outer membrane enzyme glycerol-3-phosphate acyltransferase esterifies an acyl-group to the sn-1 position of sn-glycerol 3-phosphate to form 1-acyl-sn-glycerol 3-phosphate (lysophosphatidic acid or LPA). Third, the enzyme 1-acyl-sn-glycerol-3-phosphate acyltransferase converts LPA into phosphatidic acid (PA or 1,2-diacyl-sn-glycerol 3-phosphate) by esterifying an acyl-group to the sn-2 position of the glycerol backbone. PA is then transferred to the inner mitochondrial membrane to continue cardiolipin synthesis. Fourth, magnesium-dependent phosphatidate cytidylyltransferase catalyzes the conversion of PA into CDP-diacylglycerol. Fifth, CDP-diacylglycerol--glycerol-3-phosphate 3-phosphatidyltransferase synthesizes phosphatidylglycerophosphate (PGP). Sixth, phosphatidylglycerophosphatase and protein-tyrosine phosphatase dephosphorylates PGP to form phosphatidylglycerol (PG). Last, cardiolipin synthase catalyzes the synthesis of cardiolipin by transferring a phosphatidyl group from a second CDP-diacylglycerol to PG. It requires a divalent metal cation cofactor.

Proteins
Glycerol-3-phosphate dehydrogenase [NAD(+)], cytoplasmic (GPD1, P21695); 1-Acyl-sn-glycerol-3-phosphate acyltransferase epsilon (AGPAT5, Q9NUQ2); Phosphatidate cytidylyltransferase 2 (CDS2, O95674); CDP-diacylglycerol--glycerol-3-phosphate 3-phosphatidyltransferase, mitochondrial (PGS1, Q32NB8); Phosphatidylglycerophosphatase and protein-tyrosine phosphatase 1 (PTPMT1, Q8WUK0); Cardiolipin synthase (CRLS1, Q9UJA2); Glycerol-3-phosphate acyltransferase

Genes in the diagram
GPAM

Metabolites
CDP-DG(18:1(9Z)/22:6(4Z,7Z,10Z,13Z,16Z,19Z)); CDP-DG(22:5(7Z,10Z,13Z,16Z,19Z)/18:2(9Z,12Z)); Coenzyme A; Cytidine monophosphate; Cytidine triphosphate; Dihydroxyacetone phosphate; Docosahexaenoyl-CoA; Glycerol 3-phosphate; Hydrogen Ion; LysoPA(18:1(9Z)/0:0); NAD; NADH; Oleoyl-CoA; PA(18:1(9Z)/22:6(4Z,7Z,10Z,13Z,16Z,19Z)); PG(16:0/16:0); PGP(18:1(9Z)/22:6(4Z,7Z,10Z,13Z,16Z,19Z)); Phosphate; Pyrophosphate; Water

Reactions among these elements
1. Dihydroxyacetone phosphate + NADH => Glycerol 3-phosphate + NAD; enzyme: Glycerol-3-phosphate dehydrogenase [NAD(+)], cytoplasmic (GPD1)
2. Oleoyl-CoA + Glycerol 3-phosphate => Coenzyme A + LysoPA(18:1(9Z)/0:0); enzyme: Glycerol-3-phosphate acyltransferase (GPAM), glycerol-3-phosphate acyltransferase
3. LysoPA(18:1(9Z)/0:0) + Docosahexaenoyl-CoA => PA(18:1(9Z)/22:6(4Z,7Z,10Z,13Z,16Z,19Z)) + Coenzyme A; enzyme: 1-Acyl-sn-glycerol-3-phosphate acyltransferase epsilon (AGPAT5)
4. Cytidine triphosphate + PA(18:1(9Z)/22:6(4Z,7Z,10Z,13Z,16Z,19Z)) => Pyrophosphate + CDP-DG(18:1(9Z)/22:6(4Z,7Z,10Z,13Z,16Z,19Z)); enzyme: Phosphatidate cytidylyltransferase 2 (CDS2)
5. CDP-DG(18:1(9Z)/22:6(4Z,7Z,10Z,13Z,16Z,19Z)) + Glycerol 3-phosphate => PGP(18:1(9Z)/22:6(4Z,7Z,10Z,13Z,16Z,19Z)) + Cytidine monophosphate; enzyme: CDP-diacylglycerol--glycerol-3-phosphate 3-phosphatidyltransferase, mitochondrial (PGS1)

References
PMID 16678169, PMID 21173190, PMID 22409430, PMID 16460752